# Cardiolipin Biosynthesis CL(a-13:0/i-12:0/i-20:0/a-25:0)[rac] (SMP0430889)

Organism: Mus musculus
Category: Metabolite Pathway / Metabolic

## Description
Cardiolipin (CL) is an important component of the inner mitochondrial membrane where it constitutes about 20% of the total lipid composition. It is essential for the optimal function of numerous enzymes that are involved in mitochondrial energy metabolism (Wikipedia). Cardiolipin biosynthesis occurs mainly in the mitochondria, but there also exists an alternative synthesis route for CDP-diacylglycerol that takes place in the endoplasmic reticulum. This second route may supplement this pathway. All membrane-localized enzymes are coloured dark green in the image. First, dihydroxyacetone phosphate (or glycerone phosphate) from glycolysis is used by the cytosolic enzyme glycerol-3-phosphate dehydrogenase [NAD(+)] to synthesize sn-glycerol 3-phosphate. Second, the mitochondrial outer membrane enzyme glycerol-3-phosphate acyltransferase esterifies an acyl-group to the sn-1 position of sn-glycerol 3-phosphate to form 1-acyl-sn-glycerol 3-phosphate (lysophosphatidic acid or LPA). Third, the enzyme 1-acyl-sn-glycerol-3-phosphate acyltransferase converts LPA into phosphatidic acid (PA or 1,2-diacyl-sn-glycerol 3-phosphate) by esterifying an acyl-group to the sn-2 position of the glycerol backbone. PA is then transferred to the inner mitochondrial membrane to continue cardiolipin synthesis. Fourth, magnesium-dependent phosphatidate cytidylyltransferase catalyzes the conversion of PA into CDP-diacylglycerol. Fifth, CDP-diacylglycerol--glycerol-3-phosphate 3-phosphatidyltransferase synthesizes phosphatidylglycerophosphate (PGP). Sixth, phosphatidylglycerophosphatase and protein-tyrosine phosphatase dephosphorylates PGP to form phosphatidylglycerol (PG). Last, cardiolipin synthase catalyzes the synthesis of cardiolipin by transferring a phosphatidyl group from a second CDP-diacylglycerol to PG. It requires a divalent metal cation cofactor.

## References
PMID 3027100, PMID 3755721, PMID 3015943, PMID 1721057, PMID 16682971, PMID 16141072